Peptide metabolism in Fusobacterium ulcerans ATCC 49185
Subsystem of AGORA 1.03 Fusobacterium ulcerans ATCC 49185, a genome-scale metabolic model of Fusobacterium ulcerans ATCC 49185. It holds 18 reactions and 5 genes.

1. Hydrolysis of L-alanyl-L-aspartate (ALAASP1c)
   L-alanyl-L-aspartate + H2O ⇌ L-alanine + L-aspartate(1-)  (cytosol)
   Genes: (469617.3.peg.1711 and 469617.3.peg.3119) or 469617.3.peg.1941 or 469617.3.peg.2157 or 469617.3.peg.2723 or 469617.3.peg.2723

2. Hydrolysis of L-alanyl-L-glutamine (ALAGLN1c)
   L-alanyl-L-glutamine + H2O ⇌ L-alanine + L-glutamine  (cytosol)
   Genes: (469617.3.peg.1711 and 469617.3.peg.3119) or 469617.3.peg.1941 or 469617.3.peg.2157 or 469617.3.peg.2723 or 469617.3.peg.2723

3. Hydrolysis of L-alanyl-L-glutamate (ALAGLU1c)
   L-alanyl-L-glutamate + H2O ⇌ L-alanine + L-glutamate(1-)  (cytosol)
   Genes: (469617.3.peg.1711 and 469617.3.peg.3119) or 469617.3.peg.1941 or 469617.3.peg.2157 or 469617.3.peg.2723 or 469617.3.peg.2723

4. Hydrolysis of L-alanylglycine (ALAGLY1c)
   L-alanylglycine + H2O ⇌ L-alanine + Glycine  (cytosol)
   Genes: (469617.3.peg.1711 and 469617.3.peg.3119) or 469617.3.peg.1941 or 469617.3.peg.2157 or 469617.3.peg.2723 or 469617.3.peg.2723

5. Hydrolysis of L-alanyl-L-histidine (ALAHIS1c)
   L-alanyl-L-histidine + H2O ⇌ L-alanine + L-histidine  (cytosol)
   Genes: (469617.3.peg.1711 and 469617.3.peg.3119) or 469617.3.peg.1941 or 469617.3.peg.2157 or 469617.3.peg.2723 or 469617.3.peg.2723

6. Hydrolysis of L-alanyl-L-leucine (ALALEU1c)
   L-alanyl-L-leucine + H2O ⇌ L-alanine + L-leucine  (cytosol)
   Genes: (469617.3.peg.1711 and 469617.3.peg.3119) or 469617.3.peg.1941 or 469617.3.peg.2157 or 469617.3.peg.2723 or 469617.3.peg.2723

7. Hydrolysis of L-alanyl-L-threonine (ALATHR1c)
   L-alanyl-L-threonine + H2O ⇌ L-alanine + L-threonine  (cytosol)
   Genes: (469617.3.peg.1711 and 469617.3.peg.3119) or 469617.3.peg.1941 or 469617.3.peg.2157 or 469617.3.peg.2723 or 469617.3.peg.2723

8. Hydrolysis of L-methionyl-L-alanine (METALA1c)
   H2O + L-methionyl-L-alanine ⇌ L-alanine + L-methionine  (cytosol)
   Genes: (469617.3.peg.1711 and 469617.3.peg.3119) or 469617.3.peg.1941 or 469617.3.peg.2157 or 469617.3.peg.2723 or 469617.3.peg.2723

9. Hydrolysis of Glycyl-L-methionine (GLYMET1c)
   Glycyl-L-methionine + H2O ⇌ Glycine + L-methionine  (cytosol)
   Genes: (469617.3.peg.1711 and 469617.3.peg.3119) or 469617.3.peg.1941 or 469617.3.peg.2157 or 469617.3.peg.2723 or 469617.3.peg.2723

10. Hydrolysis of Glycyl-L-asparagine (GLYASN1c)
   Glycyl-L-asparagine + H2O ⇌ L-asparagine + Glycine  (cytosol)
   Genes: (469617.3.peg.1711 and 469617.3.peg.3119) or 469617.3.peg.1941 or 469617.3.peg.2157 or 469617.3.peg.2723 or 469617.3.peg.2723

11. Hydrolysis of Glycyl-L-aspartate (GLYASP1c)
   Glycyl-L-aspartate + H2O ⇌ L-aspartate(1-) + Glycine  (cytosol)
   Genes: (469617.3.peg.1711 and 469617.3.peg.3119) or 469617.3.peg.1941 or 469617.3.peg.2157 or 469617.3.peg.2723 or 469617.3.peg.2723

12. Hydrolysis of Glycyl-L-glutamine (GLYGLN1c)
   Glycyl-L-glutamine + H2O ⇌ L-glutamine + Glycine  (cytosol)
   Genes: (469617.3.peg.1711 and 469617.3.peg.3119) or 469617.3.peg.1941 or 469617.3.peg.2157 or 469617.3.peg.2723 or 469617.3.peg.2723

13. Hydrolysis of Glycyl-L-glutamate (GLYGLU1c)
   Glycyl-L-glutamate + H2O ⇌ L-glutamate(1-) + Glycine  (cytosol)
   Genes: (469617.3.peg.1711 and 469617.3.peg.3119) or 469617.3.peg.1941 or 469617.3.peg.2157 or 469617.3.peg.2723 or 469617.3.peg.2723

14. Hydrolysis of Glycylleucine (GLYLEUHYDROc), EC 3.4.11.2
   Glycylleucine + H2O ⇌ Glycine + L-leucine  (cytosol)
   Genes: (469617.3.peg.1711 and 469617.3.peg.3119) or 469617.3.peg.1941 or 469617.3.peg.2157 or 469617.3.peg.2723 or 469617.3.peg.2723

15. Hydrolysis of Glycylphenylalanine (GLYPHEHYc), EC 3.4.11.2, 3.4.13
   Glycylphenylalanine + H2O ⇌ Glycine + L-phenylalanine  (cytosol)
   Genes: (469617.3.peg.1711 and 469617.3.peg.3119) or 469617.3.peg.1941 or 469617.3.peg.2157 or 469617.3.peg.2723 or 469617.3.peg.2723

16. Hydrolysis of Prolylglycine (GLYPROPRO1c), EC 3.4.13.18
   Glycylproline + H2O ⇌ Glycine + L-proline  (cytosol)
   Genes: (469617.3.peg.1711 and 469617.3.peg.3119) or 469617.3.peg.1941 or 469617.3.peg.2157 or 469617.3.peg.2723 or 469617.3.peg.2723

17. Hydrolysis of Glycyl-L-tyrosine (GLYTYR1c)
   Glycyl-L-tyrosine + H2O ⇌ Glycine + L-tyrosine  (cytosol)
   Genes: (469617.3.peg.1711 and 469617.3.peg.3119) or 469617.3.peg.1941 or 469617.3.peg.2157 or 469617.3.peg.2723 or 469617.3.peg.2723

18. Gly-Cys aminopeptidase (AMPTASEGC)
   Gly-Cys + H2O → L-cysteine + Glycine  (cytosol)
   Genes: (469617.3.peg.1711 and 469617.3.peg.3119) or 469617.3.peg.1941 or 469617.3.peg.2157 or 469617.3.peg.2723 or 469617.3.peg.2723